Pathway: Carbapenem biosynthesis - Prochlorococcus marinus MIT 9215
KEGG pathway pmh00332
Organism: Prochlorococcus marinus MIT 9215 (Prokaryotes > Bacteria > Cyanobacteriota > Prochlorococcus)
Derived from the reference map by orthology, which does not show that the pathway is active here.
Class: Metabolism > Biosynthesis of other secondary metabolites

Carbapenems are broad-spectrum beta-lactam antibiotics, which are often considered as the antibiotics of last resort. A naturally occurring carbapenem, thienamycin, was first discovered in Streptomyces cattleya. This diagram shows how a simple carbapenem, carbapenem-3-carboxylate, is synthesized from malonyl-CoA and pyrroline-5-carboxylate. For structurally complex carbapenems, such as thienamycin, olivanic acid, epi-thienamycin and carbapenems of the OA-6129 group, uncertainty remains about the mechanism and timing for the inversion of the C-5 carbapenam bridgehead, the desaturation of the C-2/C-3 bond and the attachment of the C-2 and C-6 side chains.

## Reactions
* L-Glutamate => L-Glutamyl 5-phosphate. ATP + L-Glutamate <=> ADP + L-Glutamyl 5-phosphate (R00239, EC 2.7.2.11). Catalysed by glutamate 5-kinase: proB (P9215_08831).
* L-Glutamyl 5-phosphate => L-Glutamate 5-semialdehyde. L-Glutamate 5-semialdehyde + Orthophosphate + NADP+ <=> L-Glutamyl 5-phosphate + NADPH + H+ (R03313, EC 1.2.1.41). Catalysed by glutamate-5-semialdehyde dehydrogenase: proA (P9215_06721).
